A KEGG organism pathway
Organism: Blochmannia endosymbiont of Polyrhachis (Hedomyrma) turneri 675 (Prokaryotes > Bacteria > Enterobacteria > Blochmanniella)
Derived from the reference map by orthology, which does not show that the pathway is active here.

Reaction sequence 1 (genes listed for only part of it):
(1) Chorismate <=> 4-Hydroxybenzoate. Reaction R01302. No gene is listed for this step.
(2) 4-Hydroxybenzoate + all-trans-Polyprenyl diphosphate => 4-Hydroxy-3-polyprenylbenzoate. all-trans-Polyprenyl diphosphate + 4-Hydroxybenzoate <=> 4-Hydroxy-3-polyprenylbenzoate + Diphosphate (R05000, EC 2.5.1.39). Catalysed by 4-hydroxybenzoate polyprenyltransferase: ubiA (BTURN675_026).
(3) 4-Hydroxy-3-polyprenylbenzoate => 2-Polyprenylphenol. 2-Polyprenylphenol + CO2 <=> 4-Hydroxy-3-polyprenylbenzoate (R04985, EC 4.1.1.98). Catalysed by 4-hydroxy-3-polyprenylbenzoate decarboxylase: ubiD (BTURN675_623); flavin prenyltransferase: ubiX (BTURN675_366).
(4) 2-Polyprenylphenol => 2-Polyprenyl-6-hydroxyphenol. 2-Polyprenylphenol + NADPH + H+ + Oxygen <=> 2-Polyprenyl-6-hydroxyphenol + NADP+ + H2O (R08768, EC 1.14.13.240). Catalysed by 2-polyprenylphenol 6-hydroxylase: visC (BTURN675_250).
(5) 2-Polyprenyl-6-hydroxyphenol => 2-Polyprenyl-6-methoxyphenol. 2-Polyprenyl-6-hydroxyphenol + S-Adenosyl-L-methionine <=> 2-Polyprenyl-6-methoxyphenol + S-Adenosyl-L-homocysteine (R08769, EC 2.1.1.222). Catalysed by 2-polyprenyl-6-hydroxyphenyl methylase / 3-demethylubiquinone-9 3-methyltransferase: ubiG (BTURN675_471).
(6) 2-Polyprenyl-6-methoxyphenol => 2-Methoxy-6-all-trans-polyprenyl-1,4-benzoquinol. 2-Polyprenyl-6-methoxyphenol + Oxygen <=> 2-Methoxy-6-all-trans-polyprenyl-1,4-benzoquinol + H2O (R12658, EC 1.14.13.-). Catalysed by 2-octaprenyl-6-methoxyphenol hydroxylase: ubiH (BTURN675_249).
(7) 2-Methoxy-6-all-trans-polyprenyl-1,4-benzoquinol => 5-Methoxy-2-methyl-3-(all-trans-polyprenyl)benzene-1,4-diol. S-Adenosyl-L-methionine + 2-Methoxy-6-all-trans-polyprenyl-1,4-benzoquinol <=> S-Adenosyl-L-homocysteine + 5-Methoxy-2-methyl-3-(all-trans-polyprenyl)benzene-1,4-diol (R09737, EC 2.1.1.201). Catalysed by demethylmenaquinone methyltransferase / 2-methoxy-6-polyprenyl-1,4-benzoquinol methylase: ubiE (BTURN675_625).
(8) 5-Methoxy-2-methyl-3-(all-trans-polyprenyl)benzene-1,4-diol => 3-Demethylubiquinol. 5-Methoxy-2-methyl-3-(all-trans-polyprenyl)benzene-1,4-diol + Reduced acceptor + Oxygen <=> 3-Demethylubiquinol + Acceptor + H2O (R12067, EC 1.14.99.60). Catalysed by 3-demethoxyubiquinol 3-hydroxylase: ubiF (BTURN675_309).
(9) 3-Demethylubiquinol => Ubiquinol. S-Adenosyl-L-methionine + 3-Demethylubiquinol <=> S-Adenosyl-L-homocysteine + Ubiquinol (R12657, EC 2.1.1.64). Catalysed by 2-polyprenyl-6-hydroxyphenyl methylase / 3-demethylubiquinone-9 3-methyltransferase: ubiG.

Further reactions:
- Demethylmenaquinol => Menaquinol. Demethylmenaquinol + S-Adenosyl-L-methionine <=> Menaquinol + S-Adenosyl-L-homocysteine (R09736, EC 2.1.1.163). Catalysed by demethylmenaquinone methyltransferase / 2-methoxy-6-polyprenyl-1,4-benzoquinol methylase: ubiE.
- Links 2-Polyprenyl-3-methyl-6-methoxy-1,4-benzoquinone and 2-Polyprenyl-3-methyl-5-hydroxy-6-methoxy-1,4-benzoquinone. 2-Polyprenyl-3-methyl-6-methoxy-1,4-benzoquinone + Reduced acceptor + Oxygen <=> 2-Polyprenyl-3-methyl-5-hydroxy-6-methoxy-1,4-benzoquinone + Acceptor + H2O (R08775, EC 1.14.13.-). Catalysed by 3-demethoxyubiquinol 3-hydroxylase: ubiF.
- 2-Polyprenyl-6-methoxyphenol + Oxygen <=> 2-Polyprenyl-6-methoxy-1,4-benzoquinone + H2O (R08773, EC 1.14.13.-). Catalysed by 2-octaprenyl-6-methoxyphenol hydroxylase: ubiH.
- 2-Polyprenyl-6-methoxy-1,4-benzoquinone + S-Adenosyl-L-methionine <=> 2-Polyprenyl-3-methyl-6-methoxy-1,4-benzoquinone + S-Adenosyl-L-homocysteine (R08774). Catalysed by demethylmenaquinone methyltransferase / 2-methoxy-6-polyprenyl-1,4-benzoquinol methylase: ubiE.

The pathway described above: Ubiquinone and other terpenoid-quinone biosynthesis - Blochmannia endosymbiont of Polyrhachis (Hedomyrma) turneri 675
KEGG pathway bed00130
Class: Metabolism > Metabolism of cofactors and vitamins
